One subsystem of Model Exported from COBRA Toolbox (emilpaulitz/PCM), a genome-scale metabolic model of an organism or community that the file does not name: 5926 reactions and 125 genes (part 103 of 223).

reaction | equation | compartment | EC | gene rule | PMID
photosystem II | 2 H2O, water [chloroplast] + 4 H+, proton [chloroplast] + 4 Photon [chloroplast] + 2 Plastoquinone-9 [chloroplast] + 0.00847227 prot_G00024 [chloroplast] + 0.00585607 prot_G00137 [chloroplast] + 0.00852701 prot_G00232 [chloroplast] + 0.0043989 prot_G00284 [chloroplast] + 0.00411388 prot_G00503 [chloroplast] + 0.00354605 prot_G00579 [chloroplast] + 0.0105973 prot_G00800 [chloroplast] + 0.00334461 prot_G00816 [chloroplast] + 0.00721216 prot_G01079 [chloroplast] + 0.0106965 prot_G01588 [chloroplast] + 0.0266649 prot_G01698 [chloroplast] + 0.0170967 prot_G01717 [chloroplast] + 0.0033811 prot_G01765 [chloroplast] + 0.0144323 prot_P56761 [chloroplast] + 0.00342562 prot_P56779 [chloroplast] + 0.00150243 prot_P56781 [chloroplast] + 0.0025454 prot_P56782 [chloroplast] + 0.00239724 prot_P56790 [chloroplast] + 0.00163125 prot_P60129 [chloroplast] + 0.00139477 prot_P61839 [chloroplast] + 0.00161446 prot_P62095 [chloroplast] + 0.00152104 prot_P62100 [chloroplast] + 0.00138054 prot_P62109 [chloroplast] + 0.00172321 prot_P62113 [chloroplast] => O2, oxygen [chloroplast] + 4 H+, proton [thylakoidLumen] + 2 Plastoquinol-9 [chloroplast] | several | 1.10.3.9 | ATTanz_1_CG10360 and ATTanz_1_CG10540 and ATTanz_1_CG11150 and ATTanz_1_CG11360 and ATTanz_1_1G15490 and ATTanz_1_1G42390 and ATTanz_1_1G59910 and ATTanz_1_1G70640 and ATTanz_1_2G14190 and ATTanz_1_2G29960 and ATTanz_1_3G30260 and ATTanz_1_3G46540 and ATTanz_1_4G28350 and AtCg00070 and AtCg00080 and AtCg00220 and AtCg00270 and AtCg00300 and AtCg00550 and AtCg00560 and AtCg00570 and AtCg00580 and AtCg00690 and AtCg00700 | -
photosystem II | 2 H2O, water [chloroplast] + 4 H+, proton [chloroplast] + 4 Photon [chloroplast] + 2 Plastoquinone-9 [chloroplast] + 0.00847227 prot_G00024 [chloroplast] + 0.00585607 prot_G00137 [chloroplast] + 0.00852701 prot_G00232 [chloroplast] + 0.0043989 prot_G00284 [chloroplast] + 0.00411388 prot_G00503 [chloroplast] + 0.00354605 prot_G00579 [chloroplast] + 0.0105973 prot_G00800 [chloroplast] + 0.00334461 prot_G00816 [chloroplast] + 0.00721216 prot_G01079 [chloroplast] + 0.0118793 prot_G01589 [chloroplast] + 0.0266649 prot_G01619 [chloroplast] + 0.0033811 prot_G01664 [chloroplast] + 0.0167511 prot_G01767 [chloroplast] + 0.0144323 prot_P56761 [chloroplast] + 0.00342562 prot_P56779 [chloroplast] + 0.00150243 prot_P56781 [chloroplast] + 0.0025454 prot_P56782 [chloroplast] + 0.00239724 prot_P56790 [chloroplast] + 0.00163125 prot_P60129 [chloroplast] + 0.00139477 prot_P61839 [chloroplast] + 0.00161446 prot_P62095 [chloroplast] + 0.00152104 prot_P62100 [chloroplast] + 0.00138054 prot_P62109 [chloroplast] + 0.00172321 prot_P62113 [chloroplast] => O2, oxygen [chloroplast] + 4 H+, proton [thylakoidLumen] + 2 Plastoquinol-9 [chloroplast] | several | 1.10.3.9 | ATTanz_1_CG10300 and ATTanz_1_CG10500 and ATTanz_1_CG11260 and ATTanz_1_CG11350 and ATTanz_1_1G15490 and ATTanz_1_1G42390 and ATTanz_1_1G59910 and ATTanz_1_1G70640 and ATTanz_1_2G14190 and ATTanz_1_2G29960 and ATTanz_1_3G30260 and ATTanz_1_3G46540 and ATTanz_1_4G28350 and AtCg00070 and AtCg00080 and AtCg00220 and AtCg00270 and AtCg00300 and AtCg00550 and AtCg00560 and AtCg00570 and AtCg00580 and AtCg00690 and AtCg00700 | -
photosystem II | 2 H2O, water [chloroplast] + 4 H+, proton [chloroplast] + 4 Photon [chloroplast] + 2 Plastoquinone-9 [chloroplast] + 0.00847227 prot_G00024 [chloroplast] + 0.00585607 prot_G00137 [chloroplast] + 0.00852701 prot_G00232 [chloroplast] + 0.0043989 prot_G00284 [chloroplast] + 0.00411388 prot_G00503 [chloroplast] + 0.00354605 prot_G00579 [chloroplast] + 0.00334461 prot_G00816 [chloroplast] + 0.00721216 prot_G01079 [chloroplast] + 0.0106338 prot_G01365 [chloroplast] + 0.0106965 prot_G01588 [chloroplast] + 0.0266649 prot_G01619 [chloroplast] + 0.0033811 prot_G01684 [chloroplast] + 0.0170967 prot_G01717 [chloroplast] + 0.0144323 prot_P56761 [chloroplast] + 0.00342562 prot_P56779 [chloroplast] + 0.00150243 prot_P56781 [chloroplast] + 0.0025454 prot_P56782 [chloroplast] + 0.00239724 prot_P56790 [chloroplast] + 0.00163125 prot_P60129 [chloroplast] + 0.00139477 prot_P61839 [chloroplast] + 0.00161446 prot_P62095 [chloroplast] + 0.00152104 prot_P62100 [chloroplast] + 0.00138054 prot_P62109 [chloroplast] + 0.00172321 prot_P62113 [chloroplast] => O2, oxygen [chloroplast] + 4 H+, proton [thylakoidLumen] + 2 Plastoquinol-9 [chloroplast] | several | 1.10.3.9 | ATTanz_1_CG10360 and ATTanz_1_CG10500 and ATTanz_1_CG11150 and ATTanz_1_CG11570 and ATTanz_1_1G15490 and ATTanz_1_1G42390 and ATTanz_1_1G59910 and ATTanz_1_1G70640 and ATTanz_1_2G14190 and ATTanz_1_2G29960 and ATTanz_1_3G30260 and ATTanz_1_4G28350 and ATTanz_1_5G66040 and AtCg00070 and AtCg00080 and AtCg00220 and AtCg00270 and AtCg00300 and AtCg00550 and AtCg00560 and AtCg00570 and AtCg00580 and AtCg00690 and AtCg00700 | -
photosystem II | 2 H2O, water [chloroplast] + 4 H+, proton [chloroplast] + 4 Photon [chloroplast] + 2 Plastoquinone-9 [chloroplast] + 0.00847227 prot_G00024 [chloroplast] + 0.00585607 prot_G00137 [chloroplast] + 0.00852701 prot_G00232 [chloroplast] + 0.0043989 prot_G00284 [chloroplast] + 0.00411388 prot_G00503 [chloroplast] + 0.00354605 prot_G00579 [chloroplast] + 0.0105973 prot_G00800 [chloroplast] + 0.00334461 prot_G00816 [chloroplast] + 0.00721216 prot_G01079 [chloroplast] + 0.0118793 prot_G01589 [chloroplast] + 0.0266649 prot_G01619 [chloroplast] + 0.0170967 prot_G01673 [chloroplast] + 0.0033811 prot_G01765 [chloroplast] + 0.0144323 prot_P56761 [chloroplast] + 0.00342562 prot_P56779 [chloroplast] + 0.00150243 prot_P56781 [chloroplast] + 0.0025454 prot_P56782 [chloroplast] + 0.00239724 prot_P56790 [chloroplast] + 0.00163125 prot_P60129 [chloroplast] + 0.00139477 prot_P61839 [chloroplast] + 0.00161446 prot_P62095 [chloroplast] + 0.00152104 prot_P62100 [chloroplast] + 0.00138054 prot_P62109 [chloroplast] + 0.00172321 prot_P62113 [chloroplast] => O2, oxygen [chloroplast] + 4 H+, proton [thylakoidLumen] + 2 Plastoquinol-9 [chloroplast] | several | 1.10.3.9 | ATTanz_1_CG10300 and ATTanz_1_CG10500 and ATTanz_1_CG11250 and ATTanz_1_CG11360 and ATTanz_1_1G15490 and ATTanz_1_1G42390 and ATTanz_1_1G59910 and ATTanz_1_1G70640 and ATTanz_1_2G14190 and ATTanz_1_2G29960 and ATTanz_1_3G30260 and ATTanz_1_3G46540 and ATTanz_1_4G28350 and AtCg00070 and AtCg00080 and AtCg00220 and AtCg00270 and AtCg00300 and AtCg00550 and AtCg00560 and AtCg00570 and AtCg00580 and AtCg00690 and AtCg00700 | -
photosystem II | 2 H2O, water [chloroplast] + 4 H+, proton [chloroplast] + 4 Photon [chloroplast] + 2 Plastoquinone-9 [chloroplast] + 0.00847227 prot_G00024 [chloroplast] + 0.00585607 prot_G00137 [chloroplast] + 0.00852701 prot_G00232 [chloroplast] + 0.0043989 prot_G00284 [chloroplast] + 0.00411388 prot_G00503 [chloroplast] + 0.00354605 prot_G00579 [chloroplast] + 0.0105973 prot_G00800 [chloroplast] + 0.00334461 prot_G00816 [chloroplast] + 0.00721216 prot_G01079 [chloroplast] + 0.0118793 prot_G01589 [chloroplast] + 0.0266649 prot_G01619 [chloroplast] + 0.0170967 prot_G01731 [chloroplast] + 0.0033811 prot_G01740 [chloroplast] + 0.0144323 prot_P56761 [chloroplast] + 0.00342562 prot_P56779 [chloroplast] + 0.00150243 prot_P56781 [chloroplast] + 0.0025454 prot_P56782 [chloroplast] + 0.00239724 prot_P56790 [chloroplast] + 0.00163125 prot_P60129 [chloroplast] + 0.00139477 prot_P61839 [chloroplast] + 0.00161446 prot_P62095 [chloroplast] + 0.00152104 prot_P62100 [chloroplast] + 0.00138054 prot_P62109 [chloroplast] + 0.00172321 prot_P62113 [chloroplast] => O2, oxygen [chloroplast] + 4 H+, proton [thylakoidLumen] + 2 Plastoquinol-9 [chloroplast] | several | 1.10.3.9 | ATTanz_1_CG10300 and ATTanz_1_CG10500 and ATTanz_1_CG11160 and ATTanz_1_CG11450 and ATTanz_1_1G15490 and ATTanz_1_1G42390 and ATTanz_1_1G59910 and ATTanz_1_1G70640 and ATTanz_1_2G14190 and ATTanz_1_2G29960 and ATTanz_1_3G30260 and ATTanz_1_3G46540 and ATTanz_1_4G28350 and AtCg00070 and AtCg00080 and AtCg00220 and AtCg00270 and AtCg00300 and AtCg00550 and AtCg00560 and AtCg00570 and AtCg00580 and AtCg00690 and AtCg00700 | -
photosystem II | 2 H2O, water [chloroplast] + 4 H+, proton [chloroplast] + 4 Photon [chloroplast] + 2 Plastoquinone-9 [chloroplast] + 0.00847227 prot_G00024 [chloroplast] + 0.00585607 prot_G00137 [chloroplast] + 0.00852701 prot_G00232 [chloroplast] + 0.0043989 prot_G00284 [chloroplast] + 0.00411388 prot_G00503 [chloroplast] + 0.00354605 prot_G00579 [chloroplast] + 0.0105973 prot_G00800 [chloroplast] + 0.00334461 prot_G00816 [chloroplast] + 0.00721216 prot_G01079 [chloroplast] + 0.0118793 prot_G01589 [chloroplast] + 0.0266649 prot_G01619 [chloroplast] + 0.0170967 prot_G01717 [chloroplast] + 0.0033811 prot_G01722 [chloroplast] + 0.0144323 prot_P56761 [chloroplast] + 0.00342562 prot_P56779 [chloroplast] + 0.00150243 prot_P56781 [chloroplast] + 0.0025454 prot_P56782 [chloroplast] + 0.00239724 prot_P56790 [chloroplast] + 0.00163125 prot_P60129 [chloroplast] + 0.00139477 prot_P61839 [chloroplast] + 0.00161446 prot_P62095 [chloroplast] + 0.00152104 prot_P62100 [chloroplast] + 0.00138054 prot_P62109 [chloroplast] + 0.00172321 prot_P62113 [chloroplast] => O2, oxygen [chloroplast] + 4 H+, proton [thylakoidLumen] + 2 Plastoquinol-9 [chloroplast] | several | 1.10.3.9 | ATTanz_1_CG10300 and ATTanz_1_CG10500 and ATTanz_1_CG11150 and ATTanz_1_CG11460 and ATTanz_1_1G15490 and ATTanz_1_1G42390 and ATTanz_1_1G59910 and ATTanz_1_1G70640 and ATTanz_1_2G14190 and ATTanz_1_2G29960 and ATTanz_1_3G30260 and ATTanz_1_3G46540 and ATTanz_1_4G28350 and AtCg00070 and AtCg00080 and AtCg00220 and AtCg00270 and AtCg00300 and AtCg00550 and AtCg00560 and AtCg00570 and AtCg00580 and AtCg00690 and AtCg00700 | -
photosystem II | 2 H2O, water [chloroplast] + 4 H+, proton [chloroplast] + 4 Photon [chloroplast] + 2 Plastoquinone-9 [chloroplast] + 0.00847227 prot_G00024 [chloroplast] + 0.00585607 prot_G00137 [chloroplast] + 0.00852701 prot_G00232 [chloroplast] + 0.0043989 prot_G00284 [chloroplast] + 0.00411388 prot_G00503 [chloroplast] + 0.00354605 prot_G00579 [chloroplast] + 0.0105973 prot_G00800 [chloroplast] + 0.00334461 prot_G00816 [chloroplast] + 0.00721216 prot_G01079 [chloroplast] + 0.0266649 prot_G01619 [chloroplast] + 0.0033811 prot_G01684 [chloroplast] + 0.0118793 prot_G01706 [chloroplast] + 0.0170967 prot_G01717 [chloroplast] + 0.0144323 prot_P56761 [chloroplast] + 0.00342562 prot_P56779 [chloroplast] + 0.00150243 prot_P56781 [chloroplast] + 0.0025454 prot_P56782 [chloroplast] + 0.00239724 prot_P56790 [chloroplast] + 0.00163125 prot_P60129 [chloroplast] + 0.00139477 prot_P61839 [chloroplast] + 0.00161446 prot_P62095 [chloroplast] + 0.00152104 prot_P62100 [chloroplast] + 0.00138054 prot_P62109 [chloroplast] + 0.00172321 prot_P62113 [chloroplast] => O2, oxygen [chloroplast] + 4 H+, proton [thylakoidLumen] + 2 Plastoquinol-9 [chloroplast] | several | 1.10.3.9 | ATTanz_1_CG10190 and ATTanz_1_CG10500 and ATTanz_1_CG11150 and ATTanz_1_CG11570 and ATTanz_1_1G15490 and ATTanz_1_1G42390 and ATTanz_1_1G59910 and ATTanz_1_1G70640 and ATTanz_1_2G14190 and ATTanz_1_2G29960 and ATTanz_1_3G30260 and ATTanz_1_3G46540 and ATTanz_1_4G28350 and AtCg00070 and AtCg00080 and AtCg00220 and AtCg00270 and AtCg00300 and AtCg00550 and AtCg00560 and AtCg00570 and AtCg00580 and AtCg00690 and AtCg00700 | -
photosystem II | 2 H2O, water [chloroplast] + 4 H+, proton [chloroplast] + 4 Photon [chloroplast] + 2 Plastoquinone-9 [chloroplast] + 0.00847227 prot_G00024 [chloroplast] + 0.00585607 prot_G00137 [chloroplast] + 0.00852701 prot_G00232 [chloroplast] + 0.0043989 prot_G00284 [chloroplast] + 0.00411388 prot_G00503 [chloroplast] + 0.00354605 prot_G00579 [chloroplast] + 0.0105973 prot_G00800 [chloroplast] + 0.00334461 prot_G00816 [chloroplast] + 0.00721216 prot_G01079 [chloroplast] + 0.0118793 prot_G01575 [chloroplast] + 0.0266649 prot_G01696 [chloroplast] + 0.0033811 prot_G01765 [chloroplast] + 0.0167511 prot_G01767 [chloroplast] + 0.0144323 prot_P56761 [chloroplast] + 0.00342562 prot_P56779 [chloroplast] + 0.00150243 prot_P56781 [chloroplast] + 0.0025454 prot_P56782 [chloroplast] + 0.00239724 prot_P56790 [chloroplast] + 0.00163125 prot_P60129 [chloroplast] + 0.00139477 prot_P61839 [chloroplast] + 0.00161446 prot_P62095 [chloroplast] + 0.00152104 prot_P62100 [chloroplast] + 0.00138054 prot_P62109 [chloroplast] + 0.00172321 prot_P62113 [chloroplast] => O2, oxygen [chloroplast] + 4 H+, proton [thylakoidLumen] + 2 Plastoquinol-9 [chloroplast] | several | 1.10.3.9 | ATTanz_1_CG10110 and ATTanz_1_CG10590 and ATTanz_1_CG11350 and ATTanz_1_CG11360 and ATTanz_1_1G15490 and ATTanz_1_1G42390 and ATTanz_1_1G59910 and ATTanz_1_1G70640 and ATTanz_1_2G14190 and ATTanz_1_2G29960 and ATTanz_1_3G30260 and ATTanz_1_3G46540 and ATTanz_1_4G28350 and AtCg00070 and AtCg00080 and AtCg00220 and AtCg00270 and AtCg00300 and AtCg00550 and AtCg00560 and AtCg00570 and AtCg00580 and AtCg00690 and AtCg00700 | -
photosystem II | 2 H2O, water [chloroplast] + 4 H+, proton [chloroplast] + 4 Photon [chloroplast] + 2 Plastoquinone-9 [chloroplast] + 0.00847227 prot_G00024 [chloroplast] + 0.00585607 prot_G00137 [chloroplast] + 0.00852701 prot_G00232 [chloroplast] + 0.0043989 prot_G00284 [chloroplast] + 0.00411388 prot_G00503 [chloroplast] + 0.00354605 prot_G00579 [chloroplast] + 0.0105973 prot_G00800 [chloroplast] + 0.00334461 prot_G00816 [chloroplast] + 0.00721216 prot_G01079 [chloroplast] + 0.0118793 prot_G01575 [chloroplast] + 0.0033811 prot_G01664 [chloroplast] + 0.0266649 prot_G01696 [chloroplast] + 0.0170967 prot_G01731 [chloroplast] + 0.0144323 prot_P56761 [chloroplast] + 0.00342562 prot_P56779 [chloroplast] + 0.00150243 prot_P56781 [chloroplast] + 0.0025454 prot_P56782 [chloroplast] + 0.00239724 prot_P56790 [chloroplast] + 0.00163125 prot_P60129 [chloroplast] + 0.00139477 prot_P61839 [chloroplast] + 0.00161446 prot_P62095 [chloroplast] + 0.00152104 prot_P62100 [chloroplast] + 0.00138054 prot_P62109 [chloroplast] + 0.00172321 prot_P62113 [chloroplast] => O2, oxygen [chloroplast] + 4 H+, proton [thylakoidLumen] + 2 Plastoquinol-9 [chloroplast] | several | 1.10.3.9 | ATTanz_1_CG10110 and ATTanz_1_CG10590 and ATTanz_1_CG11260 and ATTanz_1_CG11450 and ATTanz_1_1G15490 and ATTanz_1_1G42390 and ATTanz_1_1G59910 and ATTanz_1_1G70640 and ATTanz_1_2G14190 and ATTanz_1_2G29960 and ATTanz_1_3G30260 and ATTanz_1_3G46540 and ATTanz_1_4G28350 and AtCg00070 and AtCg00080 and AtCg00220 and AtCg00270 and AtCg00300 and AtCg00550 and AtCg00560 and AtCg00570 and AtCg00580 and AtCg00690 and AtCg00700 | -
photosystem II | 2 H2O, water [chloroplast] + 4 H+, proton [chloroplast] + 4 Photon [chloroplast] + 2 Plastoquinone-9 [chloroplast] + 0.00847227 prot_G00024 [chloroplast] + 0.00585607 prot_G00137 [chloroplast] + 0.00852701 prot_G00232 [chloroplast] + 0.0043989 prot_G00284 [chloroplast] + 0.00411388 prot_G00503 [chloroplast] + 0.00354605 prot_G00579 [chloroplast] + 0.0105973 prot_G00800 [chloroplast] + 0.00334461 prot_G00816 [chloroplast] + 0.00721216 prot_G01079 [chloroplast] + 0.0118793 prot_G01575 [chloroplast] + 0.0170967 prot_G01673 [chloroplast] + 0.0266649 prot_G01696 [chloroplast] + 0.0033811 prot_G01722 [chloroplast] + 0.0144323 prot_P56761 [chloroplast] + 0.00342562 prot_P56779 [chloroplast] + 0.00150243 prot_P56781 [chloroplast] + 0.0025454 prot_P56782 [chloroplast] + 0.00239724 prot_P56790 [chloroplast] + 0.00163125 prot_P60129 [chloroplast] + 0.00139477 prot_P61839 [chloroplast] + 0.00161446 prot_P62095 [chloroplast] + 0.00152104 prot_P62100 [chloroplast] + 0.00138054 prot_P62109 [chloroplast] + 0.00172321 prot_P62113 [chloroplast] => O2, oxygen [chloroplast] + 4 H+, proton [thylakoidLumen] + 2 Plastoquinol-9 [chloroplast] | several | 1.10.3.9 | ATTanz_1_CG10110 and ATTanz_1_CG10590 and ATTanz_1_CG11250 and ATTanz_1_CG11460 and ATTanz_1_1G15490 and ATTanz_1_1G42390 and ATTanz_1_1G59910 and ATTanz_1_1G70640 and ATTanz_1_2G14190 and ATTanz_1_2G29960 and ATTanz_1_3G30260 and ATTanz_1_3G46540 and ATTanz_1_4G28350 and AtCg00070 and AtCg00080 and AtCg00220 and AtCg00270 and AtCg00300 and AtCg00550 and AtCg00560 and AtCg00570 and AtCg00580 and AtCg00690 and AtCg00700 | -
photosystem II | 2 H2O, water [chloroplast] + 4 H+, proton [chloroplast] + 4 Photon [chloroplast] + 2 Plastoquinone-9 [chloroplast] + 0.00847227 prot_G00024 [chloroplast] + 0.00585607 prot_G00137 [chloroplast] + 0.00852701 prot_G00232 [chloroplast] + 0.0043989 prot_G00284 [chloroplast] + 0.00411388 prot_G00503 [chloroplast] + 0.00354605 prot_G00579 [chloroplast] + 0.0105973 prot_G00800 [chloroplast] + 0.00334461 prot_G00816 [chloroplast] + 0.00721216 prot_G01079 [chloroplast] + 0.0106965 prot_G01588 [chloroplast] + 0.0170967 prot_G01639 [chloroplast] + 0.0033811 prot_G01684 [chloroplast] + 0.0266649 prot_G01698 [chloroplast] + 0.0144323 prot_P56761 [chloroplast] + 0.00342562 prot_P56779 [chloroplast] + 0.00150243 prot_P56781 [chloroplast] + 0.0025454 prot_P56782 [chloroplast] + 0.00239724 prot_P56790 [chloroplast] + 0.00163125 prot_P60129 [chloroplast] + 0.00139477 prot_P61839 [chloroplast] + 0.00161446 prot_P62095 [chloroplast] + 0.00152104 prot_P62100 [chloroplast] + 0.00138054 prot_P62109 [chloroplast] + 0.00172321 prot_P62113 [chloroplast] => O2, oxygen [chloroplast] + 4 H+, proton [thylakoidLumen] + 2 Plastoquinol-9 [chloroplast] | several | 1.10.3.9 | ATTanz_1_CG10360 and ATTanz_1_CG10540 and ATTanz_1_CG10930 and ATTanz_1_CG11570 and ATTanz_1_1G15490 and ATTanz_1_1G42390 and ATTanz_1_1G59910 and ATTanz_1_1G70640 and ATTanz_1_2G14190 and ATTanz_1_2G29960 and ATTanz_1_3G30260 and ATTanz_1_3G46540 and ATTanz_1_4G28350 and AtCg00070 and AtCg00080 and AtCg00220 and AtCg00270 and AtCg00300 and AtCg00550 and AtCg00560 and AtCg00570 and AtCg00580 and AtCg00690 and AtCg00700 | -
photosystem II | 2 H2O, water [chloroplast] + 4 H+, proton [chloroplast] + 4 Photon [chloroplast] + 2 Plastoquinone-9 [chloroplast] + 0.00847227 prot_G00024 [chloroplast] + 0.00585607 prot_G00137 [chloroplast] + 0.00852701 prot_G00232 [chloroplast] + 0.0043989 prot_G00284 [chloroplast] + 0.00411388 prot_G00503 [chloroplast] + 0.00354605 prot_G00579 [chloroplast] + 0.0105973 prot_G00800 [chloroplast] + 0.00334461 prot_G00816 [chloroplast] + 0.00721216 prot_G01079 [chloroplast] + 0.0106965 prot_G01588 [chloroplast] + 0.0033811 prot_G01664 [chloroplast] + 0.0167511 prot_G01767 [chloroplast] + 0.014829 prot_G01779 [chloroplast] + 0.0144323 prot_P56761 [chloroplast] + 0.00342562 prot_P56779 [chloroplast] + 0.00150243 prot_P56781 [chloroplast] + 0.0025454 prot_P56782 [chloroplast] + 0.00239724 prot_P56790 [chloroplast] + 0.00163125 prot_P60129 [chloroplast] + 0.00139477 prot_P61839 [chloroplast] + 0.00161446 prot_P62095 [chloroplast] + 0.00152104 prot_P62100 [chloroplast] + 0.00138054 prot_P62109 [chloroplast] + 0.00172321 prot_P62113 [chloroplast] => O2, oxygen [chloroplast] + 4 H+, proton [thylakoidLumen] + 2 Plastoquinol-9 [chloroplast] | several | 1.10.3.9 | ATTanz_1_CG10360 and ATTanz_1_CG10430 and ATTanz_1_CG11260 and ATTanz_1_CG11350 and ATTanz_1_1G15490 and ATTanz_1_1G42390 and ATTanz_1_1G59910 and ATTanz_1_1G70640 and ATTanz_1_2G14190 and ATTanz_1_2G29960 and ATTanz_1_3G30260 and ATTanz_1_3G46540 and ATTanz_1_4G28350 and AtCg00070 and AtCg00080 and AtCg00220 and AtCg00270 and AtCg00300 and AtCg00550 and AtCg00560 and AtCg00570 and AtCg00580 and AtCg00690 and AtCg00700 | -
photosystem II | 2 H2O, water [chloroplast] + 4 H+, proton [chloroplast] + 4 Photon [chloroplast] + 2 Plastoquinone-9 [chloroplast] + 0.00847227 prot_G00024 [chloroplast] + 0.00585607 prot_G00137 [chloroplast] + 0.00852701 prot_G00232 [chloroplast] + 0.0043989 prot_G00284 [chloroplast] + 0.00411388 prot_G00503 [chloroplast] + 0.00354605 prot_G00579 [chloroplast] + 0.0105973 prot_G00800 [chloroplast] + 0.00334461 prot_G00816 [chloroplast] + 0.00721216 prot_G01079 [chloroplast] + 0.0106965 prot_G01588 [chloroplast] + 0.0170967 prot_G01673 [chloroplast] + 0.0033811 prot_G01765 [chloroplast] + 0.014829 prot_G01779 [chloroplast] + 0.0144323 prot_P56761 [chloroplast] + 0.00342562 prot_P56779 [chloroplast] + 0.00150243 prot_P56781 [chloroplast] + 0.0025454 prot_P56782 [chloroplast] + 0.00239724 prot_P56790 [chloroplast] + 0.00163125 prot_P60129 [chloroplast] + 0.00139477 prot_P61839 [chloroplast] + 0.00161446 prot_P62095 [chloroplast] + 0.00152104 prot_P62100 [chloroplast] + 0.00138054 prot_P62109 [chloroplast] + 0.00172321 prot_P62113 [chloroplast] => O2, oxygen [chloroplast] + 4 H+, proton [thylakoidLumen] + 2 Plastoquinol-9 [chloroplast] | several | 1.10.3.9 | ATTanz_1_CG10360 and ATTanz_1_CG10430 and ATTanz_1_CG11250 and ATTanz_1_CG11360 and ATTanz_1_1G15490 and ATTanz_1_1G42390 and ATTanz_1_1G59910 and ATTanz_1_1G70640 and ATTanz_1_2G14190 and ATTanz_1_2G29960 and ATTanz_1_3G30260 and ATTanz_1_3G46540 and ATTanz_1_4G28350 and AtCg00070 and AtCg00080 and AtCg00220 and AtCg00270 and AtCg00300 and AtCg00550 and AtCg00560 and AtCg00570 and AtCg00580 and AtCg00690 and AtCg00700 | -
photosystem II | 2 H2O, water [chloroplast] + 4 H+, proton [chloroplast] + 4 Photon [chloroplast] + 2 Plastoquinone-9 [chloroplast] + 0.00847227 prot_G00024 [chloroplast] + 0.00585607 prot_G00137 [chloroplast] + 0.00852701 prot_G00232 [chloroplast] + 0.0043989 prot_G00284 [chloroplast] + 0.00411388 prot_G00503 [chloroplast] + 0.00354605 prot_G00579 [chloroplast] + 0.00334461 prot_G00816 [chloroplast] + 0.00721216 prot_G01079 [chloroplast] + 0.0106338 prot_G01365 [chloroplast] + 0.0106965 prot_G01588 [chloroplast] + 0.0266649 prot_G01619 [chloroplast] + 0.0033811 prot_G01765 [chloroplast] + 0.0167511 prot_G01767 [chloroplast] + 0.0144323 prot_P56761 [chloroplast] + 0.00342562 prot_P56779 [chloroplast] + 0.00150243 prot_P56781 [chloroplast] + 0.0025454 prot_P56782 [chloroplast] + 0.00239724 prot_P56790 [chloroplast] + 0.00163125 prot_P60129 [chloroplast] + 0.00139477 prot_P61839 [chloroplast] + 0.00161446 prot_P62095 [chloroplast] + 0.00152104 prot_P62100 [chloroplast] + 0.00138054 prot_P62109 [chloroplast] + 0.00172321 prot_P62113 [chloroplast] => O2, oxygen [chloroplast] + 4 H+, proton [thylakoidLumen] + 2 Plastoquinol-9 [chloroplast] | several | 1.10.3.9 | ATTanz_1_CG10360 and ATTanz_1_CG10500 and ATTanz_1_CG11350 and ATTanz_1_CG11360 and ATTanz_1_1G15490 and ATTanz_1_1G42390 and ATTanz_1_1G59910 and ATTanz_1_1G70640 and ATTanz_1_2G14190 and ATTanz_1_2G29960 and ATTanz_1_3G30260 and ATTanz_1_4G28350 and ATTanz_1_5G66040 and AtCg00070 and AtCg00080 and AtCg00220 and AtCg00270 and AtCg00300 and AtCg00550 and AtCg00560 and AtCg00570 and AtCg00580 and AtCg00690 and AtCg00700 | -
photosystem II | 2 H2O, water [chloroplast] + 4 H+, proton [chloroplast] + 4 Photon [chloroplast] + 2 Plastoquinone-9 [chloroplast] + 0.00847227 prot_G00024 [chloroplast] + 0.00585607 prot_G00137 [chloroplast] + 0.00852701 prot_G00232 [chloroplast] + 0.0043989 prot_G00284 [chloroplast] + 0.00411388 prot_G00503 [chloroplast] + 0.00354605 prot_G00579 [chloroplast] + 0.0105973 prot_G00800 [chloroplast] + 0.00334461 prot_G00816 [chloroplast] + 0.00721216 prot_G01079 [chloroplast] + 0.0106965 prot_G01588 [chloroplast] + 0.0170967 prot_G01731 [chloroplast] + 0.0033811 prot_G01740 [chloroplast] + 0.014829 prot_G01779 [chloroplast] + 0.0144323 prot_P56761 [chloroplast] + 0.00342562 prot_P56779 [chloroplast] + 0.00150243 prot_P56781 [chloroplast] + 0.0025454 prot_P56782 [chloroplast] + 0.00239724 prot_P56790 [chloroplast] + 0.00163125 prot_P60129 [chloroplast] + 0.00139477 prot_P61839 [chloroplast] + 0.00161446 prot_P62095 [chloroplast] + 0.00152104 prot_P62100 [chloroplast] + 0.00138054 prot_P62109 [chloroplast] + 0.00172321 prot_P62113 [chloroplast] => O2, oxygen [chloroplast] + 4 H+, proton [thylakoidLumen] + 2 Plastoquinol-9 [chloroplast] | several | 1.10.3.9 | ATTanz_1_CG10360 and ATTanz_1_CG10430 and ATTanz_1_CG11160 and ATTanz_1_CG11450 and ATTanz_1_1G15490 and ATTanz_1_1G42390 and ATTanz_1_1G59910 and ATTanz_1_1G70640 and ATTanz_1_2G14190 and ATTanz_1_2G29960 and ATTanz_1_3G30260 and ATTanz_1_3G46540 and ATTanz_1_4G28350 and AtCg00070 and AtCg00080 and AtCg00220 and AtCg00270 and AtCg00300 and AtCg00550 and AtCg00560 and AtCg00570 and AtCg00580 and AtCg00690 and AtCg00700 | -
photosystem II | 2 H2O, water [chloroplast] + 4 H+, proton [chloroplast] + 4 Photon [chloroplast] + 2 Plastoquinone-9 [chloroplast] + 0.00847227 prot_G00024 [chloroplast] + 0.00585607 prot_G00137 [chloroplast] + 0.00852701 prot_G00232 [chloroplast] + 0.0043989 prot_G00284 [chloroplast] + 0.00411388 prot_G00503 [chloroplast] + 0.00354605 prot_G00579 [chloroplast] + 0.0105973 prot_G00800 [chloroplast] + 0.00334461 prot_G00816 [chloroplast] + 0.00721216 prot_G01079 [chloroplast] + 0.0106965 prot_G01588 [chloroplast] + 0.0170967 prot_G01717 [chloroplast] + 0.0033811 prot_G01722 [chloroplast] + 0.014829 prot_G01779 [chloroplast] + 0.0144323 prot_P56761 [chloroplast] + 0.00342562 prot_P56779 [chloroplast] + 0.00150243 prot_P56781 [chloroplast] + 0.0025454 prot_P56782 [chloroplast] + 0.00239724 prot_P56790 [chloroplast] + 0.00163125 prot_P60129 [chloroplast] + 0.00139477 prot_P61839 [chloroplast] + 0.00161446 prot_P62095 [chloroplast] + 0.00152104 prot_P62100 [chloroplast] + 0.00138054 prot_P62109 [chloroplast] + 0.00172321 prot_P62113 [chloroplast] => O2, oxygen [chloroplast] + 4 H+, proton [thylakoidLumen] + 2 Plastoquinol-9 [chloroplast] | several | 1.10.3.9 | ATTanz_1_CG10360 and ATTanz_1_CG10430 and ATTanz_1_CG11150 and ATTanz_1_CG11460 and ATTanz_1_1G15490 and ATTanz_1_1G42390 and ATTanz_1_1G59910 and ATTanz_1_1G70640 and ATTanz_1_2G14190 and ATTanz_1_2G29960 and ATTanz_1_3G30260 and ATTanz_1_3G46540 and ATTanz_1_4G28350 and AtCg00070 and AtCg00080 and AtCg00220 and AtCg00270 and AtCg00300 and AtCg00550 and AtCg00560 and AtCg00570 and AtCg00580 and AtCg00690 and AtCg00700 | -
photosystem II | 2 H2O, water [chloroplast] + 4 H+, proton [chloroplast] + 4 Photon [chloroplast] + 2 Plastoquinone-9 [chloroplast] + 0.00847227 prot_G00024 [chloroplast] + 0.00585607 prot_G00137 [chloroplast] + 0.00852701 prot_G00232 [chloroplast] + 0.0043989 prot_G00284 [chloroplast] + 0.00411388 prot_G00503 [chloroplast] + 0.00354605 prot_G00579 [chloroplast] + 0.0105973 prot_G00800 [chloroplast] + 0.00334461 prot_G00816 [chloroplast] + 0.00721216 prot_G01079 [chloroplast] + 0.0118793 prot_G01589 [chloroplast] + 0.0033811 prot_G01664 [chloroplast] + 0.0170967 prot_G01673 [chloroplast] + 0.0266649 prot_G01696 [chloroplast] + 0.0144323 prot_P56761 [chloroplast] + 0.00342562 prot_P56779 [chloroplast] + 0.00150243 prot_P56781 [chloroplast] + 0.0025454 prot_P56782 [chloroplast] + 0.00239724 prot_P56790 [chloroplast] + 0.00163125 prot_P60129 [chloroplast] + 0.00139477 prot_P61839 [chloroplast] + 0.00161446 prot_P62095 [chloroplast] + 0.00152104 prot_P62100 [chloroplast] + 0.00138054 prot_P62109 [chloroplast] + 0.00172321 prot_P62113 [chloroplast] => O2, oxygen [chloroplast] + 4 H+, proton [thylakoidLumen] + 2 Plastoquinol-9 [chloroplast] | several | 1.10.3.9 | ATTanz_1_CG10300 and ATTanz_1_CG10590 and ATTanz_1_CG11250 and ATTanz_1_CG11260 and ATTanz_1_1G15490 and ATTanz_1_1G42390 and ATTanz_1_1G59910 and ATTanz_1_1G70640 and ATTanz_1_2G14190 and ATTanz_1_2G29960 and ATTanz_1_3G30260 and ATTanz_1_3G46540 and ATTanz_1_4G28350 and AtCg00070 and AtCg00080 and AtCg00220 and AtCg00270 and AtCg00300 and AtCg00550 and AtCg00560 and AtCg00570 and AtCg00580 and AtCg00690 and AtCg00700 | -
photosystem II | 2 H2O, water [chloroplast] + 4 H+, proton [chloroplast] + 4 Photon [chloroplast] + 2 Plastoquinone-9 [chloroplast] + 0.00847227 prot_G00024 [chloroplast] + 0.00585607 prot_G00137 [chloroplast] + 0.00852701 prot_G00232 [chloroplast] + 0.0043989 prot_G00284 [chloroplast] + 0.00411388 prot_G00503 [chloroplast] + 0.00354605 prot_G00579 [chloroplast] + 0.0105973 prot_G00800 [chloroplast] + 0.00334461 prot_G00816 [chloroplast] + 0.00721216 prot_G01079 [chloroplast] + 0.0118793 prot_G01589 [chloroplast] + 0.0266649 prot_G01696 [chloroplast] + 0.0033811 prot_G01740 [chloroplast] + 0.0167511 prot_G01767 [chloroplast] + 0.0144323 prot_P56761 [chloroplast] + 0.00342562 prot_P56779 [chloroplast] + 0.00150243 prot_P56781 [chloroplast] + 0.0025454 prot_P56782 [chloroplast] + 0.00239724 prot_P56790 [chloroplast] + 0.00163125 prot_P60129 [chloroplast] + 0.00139477 prot_P61839 [chloroplast] + 0.00161446 prot_P62095 [chloroplast] + 0.00152104 prot_P62100 [chloroplast] + 0.00138054 prot_P62109 [chloroplast] + 0.00172321 prot_P62113 [chloroplast] => O2, oxygen [chloroplast] + 4 H+, proton [thylakoidLumen] + 2 Plastoquinol-9 [chloroplast] | several | 1.10.3.9 | ATTanz_1_CG10300 and ATTanz_1_CG10590 and ATTanz_1_CG11160 and ATTanz_1_CG11350 and ATTanz_1_1G15490 and ATTanz_1_1G42390 and ATTanz_1_1G59910 and ATTanz_1_1G70640 and ATTanz_1_2G14190 and ATTanz_1_2G29960 and ATTanz_1_3G30260 and ATTanz_1_3G46540 and ATTanz_1_4G28350 and AtCg00070 and AtCg00080 and AtCg00220 and AtCg00270 and AtCg00300 and AtCg00550 and AtCg00560 and AtCg00570 and AtCg00580 and AtCg00690 and AtCg00700 | -
photosystem II | 2 H2O, water [chloroplast] + 4 H+, proton [chloroplast] + 4 Photon [chloroplast] + 2 Plastoquinone-9 [chloroplast] + 0.00847227 prot_G00024 [chloroplast] + 0.00585607 prot_G00137 [chloroplast] + 0.00852701 prot_G00232 [chloroplast] + 0.0043989 prot_G00284 [chloroplast] + 0.00411388 prot_G00503 [chloroplast] + 0.00354605 prot_G00579 [chloroplast] + 0.0105973 prot_G00800 [chloroplast] + 0.00334461 prot_G00816 [chloroplast] + 0.00721216 prot_G01079 [chloroplast] + 0.0118793 prot_G01589 [chloroplast] + 0.0266649 prot_G01696 [chloroplast] + 0.0170967 prot_G01717 [chloroplast] + 0.0033811 prot_G01765 [chloroplast] + 0.0144323 prot_P56761 [chloroplast] + 0.00342562 prot_P56779 [chloroplast] + 0.00150243 prot_P56781 [chloroplast] + 0.0025454 prot_P56782 [chloroplast] + 0.00239724 prot_P56790 [chloroplast] + 0.00163125 prot_P60129 [chloroplast] + 0.00139477 prot_P61839 [chloroplast] + 0.00161446 prot_P62095 [chloroplast] + 0.00152104 prot_P62100 [chloroplast] + 0.00138054 prot_P62109 [chloroplast] + 0.00172321 prot_P62113 [chloroplast] => O2, oxygen [chloroplast] + 4 H+, proton [thylakoidLumen] + 2 Plastoquinol-9 [chloroplast] | several | 1.10.3.9 | ATTanz_1_CG10300 and ATTanz_1_CG10590 and ATTanz_1_CG11150 and ATTanz_1_CG11360 and ATTanz_1_1G15490 and ATTanz_1_1G42390 and ATTanz_1_1G59910 and ATTanz_1_1G70640 and ATTanz_1_2G14190 and ATTanz_1_2G29960 and ATTanz_1_3G30260 and ATTanz_1_3G46540 and ATTanz_1_4G28350 and AtCg00070 and AtCg00080 and AtCg00220 and AtCg00270 and AtCg00300 and AtCg00550 and AtCg00560 and AtCg00570 and AtCg00580 and AtCg00690 and AtCg00700 | -
photosystem II | 2 H2O, water [chloroplast] + 4 H+, proton [chloroplast] + 4 Photon [chloroplast] + 2 Plastoquinone-9 [chloroplast] + 0.00847227 prot_G00024 [chloroplast] + 0.00585607 prot_G00137 [chloroplast] + 0.00852701 prot_G00232 [chloroplast] + 0.0043989 prot_G00284 [chloroplast] + 0.00411388 prot_G00503 [chloroplast] + 0.00354605 prot_G00579 [chloroplast] + 0.0105973 prot_G00800 [chloroplast] + 0.00334461 prot_G00816 [chloroplast] + 0.00721216 prot_G01079 [chloroplast] + 0.0118793 prot_G01589 [chloroplast] + 0.0170967 prot_G01601 [chloroplast] + 0.0266649 prot_G01619 [chloroplast] + 0.0033811 prot_G01684 [chloroplast] + 0.0144323 prot_P56761 [chloroplast] + 0.00342562 prot_P56779 [chloroplast] + 0.00150243 prot_P56781 [chloroplast] + 0.0025454 prot_P56782 [chloroplast] + 0.00239724 prot_P56790 [chloroplast] + 0.00163125 prot_P60129 [chloroplast] + 0.00139477 prot_P61839 [chloroplast] + 0.00161446 prot_P62095 [chloroplast] + 0.00152104 prot_P62100 [chloroplast] + 0.00138054 prot_P62109 [chloroplast] + 0.00172321 prot_P62113 [chloroplast] => O2, oxygen [chloroplast] + 4 H+, proton [thylakoidLumen] + 2 Plastoquinol-9 [chloroplast] | several | 1.10.3.9 | ATTanz_1_CG10300 and ATTanz_1_CG10500 and ATTanz_1_CG11030 and ATTanz_1_CG11570 and ATTanz_1_1G15490 and ATTanz_1_1G42390 and ATTanz_1_1G59910 and ATTanz_1_1G70640 and ATTanz_1_2G14190 and ATTanz_1_2G29960 and ATTanz_1_3G30260 and ATTanz_1_3G46540 and ATTanz_1_4G28350 and AtCg00070 and AtCg00080 and AtCg00220 and AtCg00270 and AtCg00300 and AtCg00550 and AtCg00560 and AtCg00570 and AtCg00580 and AtCg00690 and AtCg00700 | -
photosystem II | 2 H2O, water [chloroplast] + 4 H+, proton [chloroplast] + 4 Photon [chloroplast] + 2 Plastoquinone-9 [chloroplast] + 0.00847227 prot_G00024 [chloroplast] + 0.00585607 prot_G00137 [chloroplast] + 0.00852701 prot_G00232 [chloroplast] + 0.0043989 prot_G00284 [chloroplast] + 0.00411388 prot_G00503 [chloroplast] + 0.00354605 prot_G00579 [chloroplast] + 0.0105973 prot_G00800 [chloroplast] + 0.00334461 prot_G00816 [chloroplast] + 0.00721216 prot_G01079 [chloroplast] + 0.0266649 prot_G01619 [chloroplast] + 0.0118793 prot_G01706 [chloroplast] + 0.0033811 prot_G01765 [chloroplast] + 0.0167511 prot_G01767 [chloroplast] + 0.0144323 prot_P56761 [chloroplast] + 0.00342562 prot_P56779 [chloroplast] + 0.00150243 prot_P56781 [chloroplast] + 0.0025454 prot_P56782 [chloroplast] + 0.00239724 prot_P56790 [chloroplast] + 0.00163125 prot_P60129 [chloroplast] + 0.00139477 prot_P61839 [chloroplast] + 0.00161446 prot_P62095 [chloroplast] + 0.00152104 prot_P62100 [chloroplast] + 0.00138054 prot_P62109 [chloroplast] + 0.00172321 prot_P62113 [chloroplast] => O2, oxygen [chloroplast] + 4 H+, proton [thylakoidLumen] + 2 Plastoquinol-9 [chloroplast] | several | 1.10.3.9 | ATTanz_1_CG10190 and ATTanz_1_CG10500 and ATTanz_1_CG11350 and ATTanz_1_CG11360 and ATTanz_1_1G15490 and ATTanz_1_1G42390 and ATTanz_1_1G59910 and ATTanz_1_1G70640 and ATTanz_1_2G14190 and ATTanz_1_2G29960 and ATTanz_1_3G30260 and ATTanz_1_3G46540 and ATTanz_1_4G28350 and AtCg00070 and AtCg00080 and AtCg00220 and AtCg00270 and AtCg00300 and AtCg00550 and AtCg00560 and AtCg00570 and AtCg00580 and AtCg00690 and AtCg00700 | -
photosystem II | 2 H2O, water [chloroplast] + 4 H+, proton [chloroplast] + 4 Photon [chloroplast] + 2 Plastoquinone-9 [chloroplast] + 0.00847227 prot_G00024 [chloroplast] + 0.00585607 prot_G00137 [chloroplast] + 0.00852701 prot_G00232 [chloroplast] + 0.0043989 prot_G00284 [chloroplast] + 0.00411388 prot_G00503 [chloroplast] + 0.00354605 prot_G00579 [chloroplast] + 0.0105973 prot_G00800 [chloroplast] + 0.00334461 prot_G00816 [chloroplast] + 0.00721216 prot_G01079 [chloroplast] + 0.0266649 prot_G01619 [chloroplast] + 0.0033811 prot_G01664 [chloroplast] + 0.0118793 prot_G01706 [chloroplast] + 0.0170967 prot_G01731 [chloroplast] + 0.0144323 prot_P56761 [chloroplast] + 0.00342562 prot_P56779 [chloroplast] + 0.00150243 prot_P56781 [chloroplast] + 0.0025454 prot_P56782 [chloroplast] + 0.00239724 prot_P56790 [chloroplast] + 0.00163125 prot_P60129 [chloroplast] + 0.00139477 prot_P61839 [chloroplast] + 0.00161446 prot_P62095 [chloroplast] + 0.00152104 prot_P62100 [chloroplast] + 0.00138054 prot_P62109 [chloroplast] + 0.00172321 prot_P62113 [chloroplast] => O2, oxygen [chloroplast] + 4 H+, proton [thylakoidLumen] + 2 Plastoquinol-9 [chloroplast] | several | 1.10.3.9 | ATTanz_1_CG10190 and ATTanz_1_CG10500 and ATTanz_1_CG11260 and ATTanz_1_CG11450 and ATTanz_1_1G15490 and ATTanz_1_1G42390 and ATTanz_1_1G59910 and ATTanz_1_1G70640 and ATTanz_1_2G14190 and ATTanz_1_2G29960 and ATTanz_1_3G30260 and ATTanz_1_3G46540 and ATTanz_1_4G28350 and AtCg00070 and AtCg00080 and AtCg00220 and AtCg00270 and AtCg00300 and AtCg00550 and AtCg00560 and AtCg00570 and AtCg00580 and AtCg00690 and AtCg00700 | -
photosystem II | 2 H2O, water [chloroplast] + 4 H+, proton [chloroplast] + 4 Photon [chloroplast] + 2 Plastoquinone-9 [chloroplast] + 0.00847227 prot_G00024 [chloroplast] + 0.00585607 prot_G00137 [chloroplast] + 0.00852701 prot_G00232 [chloroplast] + 0.0043989 prot_G00284 [chloroplast] + 0.00411388 prot_G00503 [chloroplast] + 0.00354605 prot_G00579 [chloroplast] + 0.0105973 prot_G00800 [chloroplast] + 0.00334461 prot_G00816 [chloroplast] + 0.00721216 prot_G01079 [chloroplast] + 0.0266649 prot_G01619 [chloroplast] + 0.0170967 prot_G01673 [chloroplast] + 0.0118793 prot_G01706 [chloroplast] + 0.0033811 prot_G01722 [chloroplast] + 0.0144323 prot_P56761 [chloroplast] + 0.00342562 prot_P56779 [chloroplast] + 0.00150243 prot_P56781 [chloroplast] + 0.0025454 prot_P56782 [chloroplast] + 0.00239724 prot_P56790 [chloroplast] + 0.00163125 prot_P60129 [chloroplast] + 0.00139477 prot_P61839 [chloroplast] + 0.00161446 prot_P62095 [chloroplast] + 0.00152104 prot_P62100 [chloroplast] + 0.00138054 prot_P62109 [chloroplast] + 0.00172321 prot_P62113 [chloroplast] => O2, oxygen [chloroplast] + 4 H+, proton [thylakoidLumen] + 2 Plastoquinol-9 [chloroplast] | several | 1.10.3.9 | ATTanz_1_CG10190 and ATTanz_1_CG10500 and ATTanz_1_CG11250 and ATTanz_1_CG11460 and ATTanz_1_1G15490 and ATTanz_1_1G42390 and ATTanz_1_1G59910 and ATTanz_1_1G70640 and ATTanz_1_2G14190 and ATTanz_1_2G29960 and ATTanz_1_3G30260 and ATTanz_1_3G46540 and ATTanz_1_4G28350 and AtCg00070 and AtCg00080 and AtCg00220 and AtCg00270 and AtCg00300 and AtCg00550 and AtCg00560 and AtCg00570 and AtCg00580 and AtCg00690 and AtCg00700 | -

Subsystem: Lightreactions